bile acid 7beta-dehydroxylation in [Clostridium] innocuum
Subsystem of Clostridium_innocuum_HFG2 (aitorres2/Analysis-of-Metabolic-Interactions-in-a-Synthetic-Consortium-Including-Butyrogenic-Gut-Microbes), a genome-scale metabolic model of [Clostridium] innocuum. It holds 6 reactions and 7 genes.

reaction | equation | compartment | EC | gene rule | PMID
3alpha-Hydroxy-5beta-cholanate:NAD+ oxidoreductase | NAD + Lithocholate <-> H+ + NADH + 3-Oxo-5beta-cholanate | cytosol | 1.1.1.52 | contig_37_9912_11492 | -
3,7,12-trioxo-5beta-cholanate dehydrogenase | NAD + Cholate <-> H+ + NADH + (5beta,7alpha,12alpha)-7,12-dihydroxy-3-oxocholan-24-oate | cytosol | 1.1.1.52 | contig_37_9912_11492 | -
3-dehydro-bile acid Δ4,6-reductase | H+ + NADH + 12alpha-Hydroxy-3-oxochola-4,6-dienoate -> NAD + 12-alpha-hydroxy-3 oxochol-4-enoate | cytosol | 1.3.1.116 | contig_12_12490_10592 or contig_12_14424_12502 or contig_12_19008_20975 or contig_53_116452_118386 or contig_58_229455_231401 or contig_9_136879_138852 | -
3alpha-hydroxycholanate dehydrogenase (NAD+) utilizing DCA | NAD + Deoxycholate <-> H+ + NADH + (5beta,12alpha)-12-hydroxy-3-oxocholan-24-oate | cytosol | 1.1.1.52 | contig_37_9912_11492 | -
3-alpha hydroxysteroid dehydrogenase, NAD+ dependent | NAD [cytosol] + Cholate [extracellular space] <-> H+ [cytosol] + NADH [cytosol] + (5beta,7alpha,12alpha)-7,12-dihydroxy-3-oxocholan-24-oate [extracellular space] | several | 1.1.1.52 | contig_37_9912_11492 | -
3-dehydro-bile acid Δ4,6-reductase | H+ + NADH + 3-oxochol-4,6-dienoate-c0 -> NAD + 3-oxochol-4-en-24-oate-c0 | cytosol | 1.3.1.116 | contig_12_12490_10592 or contig_12_14424_12502 or contig_12_19008_20975 or contig_53_116452_118386 or contig_58_229455_231401 or contig_9_136879_138852 | -

Genes: contig_37_9912_11492, contig_12_12490_10592, contig_12_14424_12502, contig_12_19008_20975, contig_53_116452_118386, contig_58_229455_231401, contig_9_136879_138852